A KEGG organism pathway
Organism: Corynebacterium diphtheriae 31A (Prokaryotes > Bacteria > Actinomycetota > Corynebacterium) (part 1 of 2)
Projected from a reference pathway through KEGG orthologs, so not all of it need apply to this organism.

## Reaction sequence 1
(1) Pyruvate <=> (S)-2-Acetolactate. (S)-2-Acetolactate + CO2 <=> 2 Pyruvate (R00226, EC 2.2.1.6). Catalysed by acetolactate synthase I/II/III large subunit: ilvB (CD31A_1107); acetolactate synthase I/III small subunit: ilvN (CD31A_1108).
(2) (S)-2-Acetolactate <=> 3-Hydroxy-3-methyl-2-oxobutanoic acid (R05071, EC 1.1.1.86). Catalysed by ketol-acid reductoisomerase: ilvC (CD31A_1109).
(3) 3-Hydroxy-3-methyl-2-oxobutanoic acid <=> (R)-2,3-Dihydroxy-3-methylbutanoate. (R)-2,3-Dihydroxy-3-methylbutanoate + NADP+ <=> 3-Hydroxy-3-methyl-2-oxobutanoic acid + NADPH + H+ (R04440, EC 1.1.1.86). Catalysed by ketol-acid reductoisomerase: ilvC.
- Alternative to steps 2-3: (S)-2-Acetolactate => (R)-2,3-Dihydroxy-3-methylbutanoate. (R)-2,3-Dihydroxy-3-methylbutanoate + NADP+ <=> (S)-2-Acetolactate + NADPH + H+ (R04439, EC 1.1.1.86). Catalysed by ketol-acid reductoisomerase: ilvC.
(4) (R)-2,3-Dihydroxy-3-methylbutanoate <=> 3-Methyl-2-oxobutanoic acid. (R)-2,3-Dihydroxy-3-methylbutanoate <=> 3-Methyl-2-oxobutanoic acid + H2O (R04441, EC 4.2.1.9). Catalysed by dihydroxy-acid dehydratase: ilvD (CD31A_1105).
(5) 3-Methyl-2-oxobutanoic acid <=> L-Valine. L-Valine + 2-Oxoglutarate <=> 3-Methyl-2-oxobutanoic acid + L-Glutamate (R01214, EC 2.6.1.42). Catalysed by branched-chain amino acid aminotransferase: ilvE (CD31A_1650).
(6) New starting compound: 2-Oxobutanoate <=> (S)-2-Aceto-2-hydroxybutanoate. Pyruvate + 2-Oxobutanoate <=> (S)-2-Aceto-2-hydroxybutanoate + CO2 (R08648, EC 2.2.1.6). Catalysed by acetolactate synthase I/II/III large subunit: ilvB; acetolactate synthase I/III small subunit: ilvN.
(7) (S)-2-Aceto-2-hydroxybutanoate <=> (R)-3-Hydroxy-3-methyl-2-oxopentanoate (R05069, EC 1.1.1.86). Catalysed by ketol-acid reductoisomerase: ilvC.
(8) (R)-3-Hydroxy-3-methyl-2-oxopentanoate <=> (R)-2,3-Dihydroxy-3-methylpentanoate. (R)-2,3-Dihydroxy-3-methylpentanoate + NADP+ <=> (R)-3-Hydroxy-3-methyl-2-oxopentanoate + NADPH + H+ (R05068, EC 1.1.1.86). Catalysed by ketol-acid reductoisomerase: ilvC.
(9) (R)-2,3-Dihydroxy-3-methylpentanoate <=> (S)-3-Methyl-2-oxopentanoic acid. (R)-2,3-Dihydroxy-3-methylpentanoate <=> (S)-3-Methyl-2-oxopentanoic acid + H2O (R05070, EC 4.2.1.9). Catalysed by dihydroxy-acid dehydratase: ilvD.
(10) (S)-3-Methyl-2-oxopentanoic acid <=> L-Isoleucine. L-Isoleucine + 2-Oxoglutarate <=> (S)-3-Methyl-2-oxopentanoic acid + L-Glutamate (R02199, EC 2.6.1.42). Catalysed by branched-chain amino acid aminotransferase: ilvE.

## Reaction sequence 2
(1) 5-Phospho-alpha-D-ribose 1-diphosphate <=> 1-(5-Phospho-D-ribosyl)-ATP. 1-(5-Phospho-D-ribosyl)-ATP + Diphosphate <=> ATP + 5-Phospho-alpha-D-ribose 1-diphosphate (R01071, EC 2.4.2.17). Catalysed by ATP phosphoribosyltransferase: hisG (CD31A_1267).
(2) 1-(5-Phospho-D-ribosyl)-ATP <=> Phosphoribosyl-AMP. 1-(5-Phospho-D-ribosyl)-ATP + H2O <=> Phosphoribosyl-AMP + Diphosphate (R04035, EC 3.6.1.31). Catalysed by phosphoribosyl-ATP pyrophosphohydrolase: hisE (CD31A_1268).
(3) Phosphoribosyl-AMP <=> 5-(5-Phospho-D-ribosylaminoformimino)-1-(5-phosphoribosyl)-imidazole-4-carboxamide. Phosphoribosyl-AMP + H2O <=> 5-(5-Phospho-D-ribosylaminoformimino)-1-(5-phosphoribosyl)-imidazole-4-carboxamide (R04037, EC 3.5.4.19). Catalysed by phosphoribosyl-AMP cyclohydrolase: hisI (CD31A_1573).
(4) 5-(5-Phospho-D-ribosylaminoformimino)-1-(5-phosphoribosyl)-imidazole-4-carboxamide <=> N-(5'-Phospho-D-1'-ribulosylformimino)-5-amino-1-(5''-phospho-D-ribosyl)-4-imidazolecarboxamide (R04640, EC 5.3.1.16). Catalysed by phosphoribosyl isomerase A: hisA (CD31A_1576).
(5) N-(5'-Phospho-D-1'-ribulosylformimino)-5-amino-1-(5''-phospho-D-ribosyl)-4-imidazolecarboxamide <=> D-erythro-1-(Imidazol-4-yl)glycerol 3-phosphate. N-(5'-Phospho-D-1'-ribulosylformimino)-5-amino-1-(5''-phospho-D-ribosyl)-4-imidazolecarboxamide + L-Glutamine <=> D-erythro-1-(Imidazol-4-yl)glycerol 3-phosphate + 1-(5'-Phosphoribosyl)-5-amino-4-imidazolecarboxamide + L-Glutamate (R04558, EC 4.3.2.10). Catalysed by imidazole glycerol-phosphate synthase subunit HisF: hisF (CD31A_1574); imidazole glycerol-phosphate synthase subunit HisH: hisH (CD31A_1577).
(6) D-erythro-1-(Imidazol-4-yl)glycerol 3-phosphate <=> 3-(Imidazol-4-yl)-2-oxopropyl phosphate. D-erythro-1-(Imidazol-4-yl)glycerol 3-phosphate <=> 3-(Imidazol-4-yl)-2-oxopropyl phosphate + H2O (R03457, EC 4.2.1.19). Catalysed by imidazoleglycerol-phosphate dehydratase: hisB (CD31A_1580).
(7) 3-(Imidazol-4-yl)-2-oxopropyl phosphate <=> L-Histidinol phosphate. L-Histidinol phosphate + 2-Oxoglutarate <=> 3-(Imidazol-4-yl)-2-oxopropyl phosphate + L-Glutamate (R03243, EC 2.6.1.9). Catalysed by histidinol-phosphate aminotransferase: CD31A_0180, hisC (CD31A_1581), CD31A_1688.
(8) L-Histidinol phosphate <=> L-Histidinol. L-Histidinol phosphate + H2O <=> L-Histidinol + Orthophosphate (R03013, EC 3.1.3.15). Catalysed by histidinol-phosphatase: hisN (CD31A_0775).
(9) L-Histidinol <=> L-Histidinal. L-Histidinol + NAD+ <=> L-Histidinal + NADH + H+ (R03012, EC 1.1.1.23). Catalysed by histidinol dehydrogenase: hisD (CD31A_1582).
(10) L-Histidinal <=> L-Histidine. L-Histidinal + H2O + NAD+ <=> L-Histidine + NADH + H+ (R01163, EC 1.1.1.23). Catalysed by histidinol dehydrogenase: hisD.

## Reaction sequence 3
(1) D-Glyceraldehyde 3-phosphate + Pyruvate <=> 1-Deoxy-D-xylulose 5-phosphate. Pyruvate + D-Glyceraldehyde 3-phosphate <=> 1-Deoxy-D-xylulose 5-phosphate + CO2 (R05636, EC 2.2.1.7). Catalysed by 1-deoxy-D-xylulose-5-phosphate synthase: dxs (CD31A_1414).
(2) 1-Deoxy-D-xylulose 5-phosphate <=> 2-C-Methyl-D-erythritol 4-phosphate. 2-C-Methyl-D-erythritol 4-phosphate + NADP+ <=> 1-Deoxy-D-xylulose 5-phosphate + NADPH + H+ (R05688, EC 1.1.1.267). Catalysed by 1-deoxy-D-xylulose-5-phosphate reductoisomerase: ispC (CD31A_1517).
(3) 2-C-Methyl-D-erythritol 4-phosphate <=> 4-(Cytidine 5'-diphospho)-2-C-methyl-D-erythritol. 2-C-Methyl-D-erythritol 4-phosphate + CTP <=> 4-(Cytidine 5'-diphospho)-2-C-methyl-D-erythritol + Diphosphate (R05633, EC 2.7.7.60). Catalysed by 2-C-methyl-D-erythritol 4-phosphate cytidylyltransferase: ispD (CD31A_1950).
(4) 4-(Cytidine 5'-diphospho)-2-C-methyl-D-erythritol <=> 2-Phospho-4-(cytidine 5'-diphospho)-2-C-methyl-D-erythritol. 4-(Cytidine 5'-diphospho)-2-C-methyl-D-erythritol + ATP <=> 2-Phospho-4-(cytidine 5'-diphospho)-2-C-methyl-D-erythritol + ADP (R05634, EC 2.7.1.148). Catalysed by 4-diphosphocytidyl-2-C-methyl-D-erythritol kinase: ispE (CD31A_0886).
(5) 2-Phospho-4-(cytidine 5'-diphospho)-2-C-methyl-D-erythritol <=> 2-C-Methyl-D-erythritol 2,4-cyclodiphosphate. 2-Phospho-4-(cytidine 5'-diphospho)-2-C-methyl-D-erythritol <=> 2-C-Methyl-D-erythritol 2,4-cyclodiphosphate + CMP (R05637, EC 4.6.1.12). Catalysed by 2-C-methyl-D-erythritol 2,4-cyclodiphosphate synthase: ispF (CD31A_1949).
(6) 2-C-Methyl-D-erythritol 2,4-cyclodiphosphate <=> 1-Hydroxy-2-methyl-2-butenyl 4-diphosphate. 2-C-Methyl-D-erythritol 2,4-cyclodiphosphate + 2 Reduced ferredoxin <=> 1-Hydroxy-2-methyl-2-butenyl 4-diphosphate + H2O + 2 Oxidized ferredoxin (R08689, EC 1.17.7.1). Catalysed by (E)-4-hydroxy-3-methylbut-2-enyl-diphosphate synthase: ispG (CD31A_1515). Alternatively: 1-Hydroxy-2-methyl-2-butenyl 4-diphosphate + H2O + Oxidized flavodoxin <=> 2-C-Methyl-D-erythritol 2,4-cyclodiphosphate + Reduced flavodoxin (R10859, EC 1.17.7.3). Catalysed by (E)-4-hydroxy-3-methylbut-2-enyl-diphosphate synthase: ispG.
(7) 1-Hydroxy-2-methyl-2-butenyl 4-diphosphate <=> Isopentenyl diphosphate. 1-Hydroxy-2-methyl-2-butenyl 4-diphosphate + 2 Reduced ferredoxin + 2 H+ <=> Isopentenyl diphosphate + 2 Oxidized ferredoxin + H2O (R05884, EC 1.17.7.4). Catalysed by 4-hydroxy-3-methylbut-2-en-1-yl diphosphate reductase: ispH (CD31A_0946).
(8) Isopentenyl diphosphate <=> Dimethylallyl diphosphate (R01123, EC 5.3.3.2). Catalysed by isopentenyl-diphosphate Delta-isomerase: idi (CD31A_1736).

## Reaction sequence 4
(1) Phosphoenolpyruvate + D-Erythrose 4-phosphate <=> 2-Dehydro-3-deoxy-D-arabino-heptonate 7-phosphate. Phosphoenolpyruvate + D-Erythrose 4-phosphate + H2O <=> 2-Dehydro-3-deoxy-D-arabino-heptonate 7-phosphate + Orthophosphate (R01826, EC 2.5.1.54). Catalysed by 3-deoxy-7-phosphoheptulonate synthase: aroG (CD31A_1631).
(2) 2-Dehydro-3-deoxy-D-arabino-heptonate 7-phosphate <=> 3-Dehydroquinate. 2-Dehydro-3-deoxy-D-arabino-heptonate 7-phosphate <=> 3-Dehydroquinate + Orthophosphate (R03083, EC 4.2.3.4). Catalysed by 3-dehydroquinate synthase: aroB (CD31A_1351).
(3) 3-Dehydroquinate <=> 3-Dehydroshikimate. 3-Dehydroquinate <=> 3-Dehydroshikimate + H2O (R03084, EC 4.2.1.10). Catalysed by 3-dehydroquinate dehydratase II: aroD (CD31A_1350).
(4) 3-Dehydroshikimate <=> Shikimate. Shikimate + NADP+ <=> 3-Dehydroshikimate + NADPH + H+ (R02413, EC 1.1.1.25). Catalysed by shikimate dehydrogenase: aroE (CD31A_1013).
(5) Shikimate <=> Shikimate 3-phosphate. ATP + Shikimate <=> ADP + Shikimate 3-phosphate (R02412, EC 2.7.1.71). Catalysed by shikimate kinase: aroK (CD31A_1352).
(6) Shikimate 3-phosphate <=> 5-O-(1-Carboxyvinyl)-3-phosphoshikimate. Phosphoenolpyruvate + Shikimate 3-phosphate <=> Orthophosphate + 5-O-(1-Carboxyvinyl)-3-phosphoshikimate (R03460, EC 2.5.1.19). Catalysed by 3-phosphoshikimate 1-carboxyvinyltransferase: aroA (CD31A_0709).
(7) 5-O-(1-Carboxyvinyl)-3-phosphoshikimate <=> Chorismate. 5-O-(1-Carboxyvinyl)-3-phosphoshikimate <=> Chorismate + Orthophosphate (R01714, EC 4.2.3.5). Catalysed by chorismate synthase: aroC (CD31A_1353).

## Reaction sequence 5
(1) Chorismate <=> Anthranilate. Chorismate + Ammonia <=> Anthranilate + Pyruvate + H2O (R00985, EC 4.1.3.27). Catalysed by anthranilate synthase component I: trpE (CD31A_2374); anthranilate synthase component II: trpG (CD31A_2375). Alternatively: Chorismate + L-Glutamine <=> Anthranilate + Pyruvate + L-Glutamate (R00986, EC 4.1.3.27). Catalysed by anthranilate synthase component I: trpE; anthranilate synthase component II: trpG.
(2) Anthranilate <=> N-(5-Phospho-D-ribosyl)anthranilate. N-(5-Phospho-D-ribosyl)anthranilate + Diphosphate <=> Anthranilate + 5-Phospho-alpha-D-ribose 1-diphosphate (R01073, EC 2.4.2.18). Catalysed by anthranilate phosphoribosyltransferase: trpD (CD31A_2376).
(3) N-(5-Phospho-D-ribosyl)anthranilate <=> 1-(2-Carboxyphenylamino)-1-deoxy-D-ribulose 5-phosphate (R03509, EC 5.3.1.24). Catalysed by indole-3-glycerol phosphate synthase / phosphoribosylanthranilate isomerase: trpC1 (CD31A_2377); phosphoribosyl isomerase A: hisA.
(4) 1-(2-Carboxyphenylamino)-1-deoxy-D-ribulose 5-phosphate <=> Indoleglycerol phosphate. 1-(2-Carboxyphenylamino)-1-deoxy-D-ribulose 5-phosphate <=> Indoleglycerol phosphate + CO2 + H2O (R03508, EC 4.1.1.48). Catalysed by indole-3-glycerol phosphate synthase: trpC2 (CD31A_1571); indole-3-glycerol phosphate synthase / phosphoribosylanthranilate isomerase: trpC1.
(5) Indoleglycerol phosphate <=> L-Tryptophan. L-Serine + Indoleglycerol phosphate <=> L-Tryptophan + D-Glyceraldehyde 3-phosphate + H2O (R02722, EC 4.2.1.20). Catalysed by tryptophan synthase alpha chain: trpA (CD31A_2382); tryptophan synthase beta chain: trpB1 (CD31A_2373), trpB2 (CD31A_2381).

## Reaction sequence 6
(1) L-Aspartate <=> 4-Phospho-L-aspartate. ATP + L-Aspartate <=> ADP + 4-Phospho-L-aspartate (R00480, EC 2.7.2.4). Catalysed by aspartate kinase: lysC (CD31A_0270).
(2) 4-Phospho-L-aspartate <=> L-Aspartate 4-semialdehyde. L-Aspartate 4-semialdehyde + Orthophosphate + NADP+ <=> 4-Phospho-L-aspartate + NADPH + H+ (R02291, EC 1.2.1.11). Catalysed by aspartate-semialdehyde dehydrogenase: CD31A_0272.
(3) L-Aspartate 4-semialdehyde <=> L-Homoserine. L-Homoserine + NAD+ <=> L-Aspartate 4-semialdehyde + NADH + H+ (R01773, EC 1.1.1.3). Catalysed by homoserine dehydrogenase: hom (CD31A_1044). Alternatively: L-Homoserine + NADP+ <=> L-Aspartate 4-semialdehyde + NADPH + H+ (R01775, EC 1.1.1.3). Catalysed by homoserine dehydrogenase: hom.
(4) L-Homoserine <=> O-Phospho-L-homoserine. ATP + L-Homoserine <=> ADP + O-Phospho-L-homoserine (R01771, EC 2.7.1.39). Catalysed by homoserine kinase: thrB (CD31A_1045).
(5) O-Phospho-L-homoserine <=> L-Threonine. O-Phospho-L-homoserine + H2O <=> L-Threonine + Orthophosphate (R01466, EC 4.2.3.1). Catalysed by threonine synthase: thrC (CD31A_1666).

## Reaction sequence 7
(1) 3-Methyl-2-oxobutanoic acid + Acetyl-CoA <=> alpha-Isopropylmalate. alpha-Isopropylmalate + CoA <=> Acetyl-CoA + 3-Methyl-2-oxobutanoic acid + H2O (R01213, EC 2.3.3.13). Catalysed by 2-isopropylmalate synthase: leuA (CD31A_0260).
(2) alpha-Isopropylmalate <=> (2R,3S)-3-Isopropylmalate. alpha-Isopropylmalate <=> 2-Isopropylmaleate + H2O (R03968, EC 4.2.1.33). Catalysed by 3-isopropylmalate/(R)-2-methylmalate dehydratase large subunit: leuC (CD31A_1139); 3-isopropylmalate/(R)-2-methylmalate dehydratase small subunit: leuD (CD31A_1140). Then: (2R,3S)-3-Isopropylmalate <=> 2-Isopropylmaleate + H2O (R04001, EC 4.2.1.33). Catalysed by 3-isopropylmalate/(R)-2-methylmalate dehydratase large subunit: leuC; 3-isopropylmalate/(R)-2-methylmalate dehydratase small subunit: leuD.
(3) (2R,3S)-3-Isopropylmalate => 4-Methyl-2-oxopentanoate. (2R,3S)-3-Isopropylmalate + NAD+ <=> (2S)-2-Isopropyl-3-oxosuccinate + NADH + H+ (R04426, EC 1.1.1.85). Catalysed by 3-isopropylmalate dehydrogenase: leuB (CD31A_1114). Then: 4-Methyl-2-oxopentanoate + CO2 <=> (2S)-2-Isopropyl-3-oxosuccinate (R01652). Non-enzymatic.

## Reaction sequence 8
(1) D-Glucose 1-phosphate <=> dTDP-glucose. dTTP + D-Glucose 1-phosphate <=> Diphosphate + dTDP-glucose (R02328, EC 2.7.7.24). Catalysed by glucose-1-phosphate thymidylyltransferase: CD31A_0363.
(2) dTDP-glucose <=> dTDP-4-oxo-6-deoxy-D-glucose. dTDP-glucose <=> dTDP-4-oxo-6-deoxy-D-glucose + H2O (R06513, EC 4.2.1.46). Catalysed by dTDP-glucose 4,6-dehydratase: rmlB (CD31A_0365).
(3) dTDP-4-oxo-6-deoxy-D-glucose <=> dTDP-4-dehydro-beta-L-rhamnose (R06514, EC 5.1.3.13). Catalysed by dTDP-4-dehydrorhamnose 3,5-epimerase/reductase: rmlD (CD31A_0364).
(4) dTDP-4-dehydro-beta-L-rhamnose <=> dTDP-L-rhamnose. dTDP-L-rhamnose + NADP+ <=> dTDP-4-dehydro-beta-L-rhamnose + NADPH + H+ (R02777, EC 1.1.1.133). Catalysed by dTDP-4-dehydrorhamnose 3,5-epimerase/reductase: rmlD.

## Reaction sequence 9
(1) Dimethylallyl diphosphate + Isopentenyl diphosphate <=> Geranyl diphosphate. Dimethylallyl diphosphate + Isopentenyl diphosphate <=> Diphosphate + Geranyl diphosphate (R01658, EC 2.5.1.1). Catalysed by geranylgeranyl diphosphate synthase, type I: crtE (CD31A_1627).
(2) Geranyl diphosphate + Isopentenyl diphosphate <=> trans,trans-Farnesyl diphosphate. Geranyl diphosphate + Isopentenyl diphosphate <=> Diphosphate + trans,trans-Farnesyl diphosphate (R02003, EC 2.5.1.10). Catalysed by geranylgeranyl diphosphate synthase, type I: crtE.
(3) trans,trans-Farnesyl diphosphate + Isopentenyl diphosphate <=> Geranylgeranyl diphosphate. trans,trans-Farnesyl diphosphate + Isopentenyl diphosphate <=> Diphosphate + Geranylgeranyl diphosphate (R02061, EC 2.5.1.29). Catalysed by geranylgeranyl diphosphate synthase, type I: crtE.

## Reaction sequence 10
(1) L-Serine <=> O-Acetyl-L-serine. L-Serine + Acetyl-CoA <=> O-Acetyl-L-serine + CoA (R00586, EC 2.3.1.30). Catalysed by serine O-acetyltransferase: CD31A_1891.
(2) O-Acetyl-L-serine + Hydrogen sulfide <=> L-Cysteine. O-Acetyl-L-serine + Hydrogen sulfide <=> L-Cysteine + Acetate (R00897, EC 2.5.1.47). Catalysed by cysteine synthase: cysK (CD31A_1890).

## Reaction sequence 11 (genes listed for only part of it)
(1) L-Glutamate <=> L-Glutamyl-tRNA(Glu). tRNA(Glu) + L-Glutamate + ATP <=> L-Glutamyl-tRNA(Glu) + Diphosphate + AMP (R05578, EC 6.1.1.17). Catalysed by glutamyl-tRNA synthetase: gltX (CD31A_0245), gltS (CD31A_1124).
(2) L-Glutamyl-tRNA(Glu) <=> (S)-4-Amino-5-oxopentanoate. L-Glutamyl-tRNA(Glu) + NADPH + H+ <=> (S)-4-Amino-5-oxopentanoate + tRNA(Glu) + NADP+ (R04109, EC 1.2.1.70). Catalysed by glutamyl-tRNA reductase: hemA (CD31A_0401).
(3) (S)-4-Amino-5-oxopentanoate <=> 5-Aminolevulinate. 5-Aminolevulinate <=> (S)-4-Amino-5-oxopentanoate (R02272, EC 5.4.3.8). Catalysed by glutamate-1-semialdehyde 2,1-aminomutase: hemL (CD31A_0410).
(4) 5-Aminolevulinate <=> Porphobilinogen. 2 5-Aminolevulinate <=> Porphobilinogen + 2 H2O (R00036, EC 4.2.1.24). Catalysed by porphobilinogen synthase: hemB (CD31A_0404).
(5) Porphobilinogen <=> Hydroxymethylbilane. 4 Porphobilinogen + H2O <=> Hydroxymethylbilane + 4 Ammonia (R00084, EC 2.5.1.61). Catalysed by hydroxymethylbilane synthase: hemC (CD31A_0402).
(6) Hydroxymethylbilane <=> Uroporphyrinogen III. Hydroxymethylbilane <=> Uroporphyrinogen III + H2O (R03165, EC 4.2.1.75). Catalysed by uroporphyrinogen III methyltransferase / synthase: hemD (CD31A_0403).
(7) Uroporphyrinogen III <=> Coproporphyrinogen III. Uroporphyrinogen III <=> Coproporphyrinogen III + 4 CO2 (R03197, EC 4.1.1.37). Catalysed by uroporphyrinogen decarboxylase: hemE (CD31A_0408).
(8) Coproporphyrinogen III <=> Protoporphyrinogen IX. Reaction R03220 or R06895. No gene is listed for this step.
(9) Protoporphyrinogen IX <=> Protoporphyrin. Protoporphyrinogen IX + 3 Oxygen <=> Protoporphyrin + 3 Hydrogen peroxide (R03222, EC 1.3.3.4). Catalysed by protoporphyrinogen/coproporphyrinogen III oxidase: hemG (CD31A_0409).
(10) Protoporphyrin <=> Heme. Protoporphyrin + Fe2+ <=> Heme + 2 H+ (R00310, EC 4.98.1.1). Catalysed by protoporphyrin/coproporphyrin ferrochelatase: hemH (CD31A_1292).

## Reaction sequence 12 (genes listed for only part of it)
(1) GTP <=> 2,5-Diamino-6-(5-phospho-D-ribosylamino)pyrimidin-4(3H)-one. GTP + 4 H2O <=> Formate + 2,5-Diamino-6-(5-phospho-D-ribosylamino)pyrimidin-4(3H)-one + 2 Orthophosphate (R00425, EC 3.5.4.25). Catalysed by 3,4-dihydroxy 2-butanone 4-phosphate synthase / GTP cyclohydrolase II: ribA (CD31A_1327).
(2) 2,5-Diamino-6-(5-phospho-D-ribosylamino)pyrimidin-4(3H)-one <=> 5-Amino-6-(5'-phosphoribosylamino)uracil. 2,5-Diamino-6-(5-phospho-D-ribosylamino)pyrimidin-4(3H)-one + H2O <=> 5-Amino-6-(5'-phosphoribosylamino)uracil + Ammonia (R03459, EC 3.5.4.26). Catalysed by diaminohydroxyphosphoribosylaminopyrimidine deaminase / 5-amino-6-(5-phosphoribosylamino)uracil reductase: ribD (CD31A_1329).
(3) 5-Amino-6-(5'-phosphoribosylamino)uracil <=> 5-Amino-6-(5'-phospho-D-ribitylamino)uracil. 5-Amino-6-(5'-phospho-D-ribitylamino)uracil + NADP+ <=> 5-Amino-6-(5'-phosphoribosylamino)uracil + NADPH + H+ (R03458, EC 1.1.1.193). Catalysed by diaminohydroxyphosphoribosylaminopyrimidine deaminase / 5-amino-6-(5-phosphoribosylamino)uracil reductase: ribD.
(4) 5-Amino-6-(5'-phospho-D-ribitylamino)uracil <=> 5-Amino-6-(1-D-ribitylamino)uracil. Reaction R07280. No gene is listed for this step.
(5) New starting compound: D-Ribulose 5-phosphate <=> L-3,4-Dihydroxybutan-2-one 4-phosphate. D-Ribulose 5-phosphate <=> L-3,4-Dihydroxybutan-2-one 4-phosphate + Formate (R07281, EC 4.1.99.12). Catalysed by 3,4-dihydroxy 2-butanone 4-phosphate synthase / GTP cyclohydrolase II: ribA.
(6) 5-Amino-6-(1-D-ribitylamino)uracil + L-3,4-Dihydroxybutan-2-one 4-phosphate <=> 6,7-Dimethyl-8-(D-ribityl)lumazine. 5-Amino-6-(1-D-ribitylamino)uracil + L-3,4-Dihydroxybutan-2-one 4-phosphate <=> 6,7-Dimethyl-8-(D-ribityl)lumazine + 2 H2O + Orthophosphate (R04457, EC 2.5.1.78). Catalysed by 6,7-dimethyl-8-ribityllumazine synthase: ribH (CD31A_1326).
(7) 6,7-Dimethyl-8-(D-ribityl)lumazine <=> Riboflavin. 2 6,7-Dimethyl-8-(D-ribityl)lumazine <=> Riboflavin + 5-Amino-6-(1-D-ribitylamino)uracil (R00066, EC 2.5.1.9). Catalysed by riboflavin synthase: ribE (CD31A_1328).
(8) Riboflavin <=> FMN. ATP + Riboflavin <=> ADP + FMN (R00549, EC 2.7.1.26). Catalysed by riboflavin kinase / FMN adenylyltransferase: CD31A_1488.
(9) FMN <=> FAD. ATP + FMN <=> Diphosphate + FAD (R00161, EC 2.7.7.2). Catalysed by riboflavin kinase / FMN adenylyltransferase: CD31A_1488.

## Reaction sequence 13 (genes listed for only part of it)
(1) Chorismate <=> Isochorismate (R01717, EC 5.4.4.2). Catalysed by isochorismate synthase: menF (CD31A_1123).
(2) Isochorismate <=> 2-Succinyl-5-enolpyruvyl-6-hydroxy-3-cyclohexene-1-carboxylate. Isochorismate + 2-Oxoglutarate <=> 2-Succinyl-5-enolpyruvyl-6-hydroxy-3-cyclohexene-1-carboxylate + CO2 (R08165, EC 2.2.1.9). Catalysed by 2-succinyl-5-enolpyruvyl-6-hydroxy-3-cyclohexene-1-carboxylate synthase: menD (CD31A_0424).
(3) 2-Succinyl-5-enolpyruvyl-6-hydroxy-3-cyclohexene-1-carboxylate <=> (1R,6R)-6-Hydroxy-2-succinylcyclohexa-2,4-diene-1-carboxylate. Reaction R08166. No gene is listed for this step.
(4) (1R,6R)-6-Hydroxy-2-succinylcyclohexa-2,4-diene-1-carboxylate <=> 2-Succinylbenzoate. 2-Succinylbenzoate + H2O <=> (1R,6R)-6-Hydroxy-2-succinylcyclohexa-2,4-diene-1-carboxylate (R04031, EC 4.2.1.113). Catalysed by o-succinylbenzoate synthase: menC (CD31A_0423).
(5) 2-Succinylbenzoate <=> 2-Succinylbenzoyl-CoA. ATP + 2-Succinylbenzoate + CoA <=> AMP + Diphosphate + 2-Succinylbenzoyl-CoA (R04030, EC 6.2.1.26). Catalysed by o-succinylbenzoate---CoA ligase: menE (CD31A_0421).
(6) 2-Succinylbenzoyl-CoA <=> 1,4-Dihydroxy-2-naphthoyl-CoA. 2-Succinylbenzoyl-CoA <=> 1,4-Dihydroxy-2-naphthoyl-CoA + H2O (R07263, EC 4.1.3.36). Catalysed by naphthoate synthase: menB (CD31A_0422).
(7) 1,4-Dihydroxy-2-naphthoyl-CoA <=> 1,4-Dihydroxy-2-naphthoate. 1,4-Dihydroxy-2-naphthoyl-CoA + H2O <=> 1,4-Dihydroxy-2-naphthoate + CoA (R07262, EC 3.1.2.28). Catalysed by 1,4-dihydroxy-2-naphthoyl-CoA hydrolase: CD31A_1225.
(8) 1,4-Dihydroxy-2-naphthoate + all-trans-Polyprenyl diphosphate <=> Demethylmenaquinol. all-trans-Polyprenyl diphosphate + 1,4-Dihydroxy-2-naphthoate <=> Demethylmenaquinol + Diphosphate + CO2 (R10757, EC 2.5.1.74). Catalysed by 1,4-dihydroxy-2-naphthoate polyprenyltransferase: menA (CD31A_0419).
(9) Demethylmenaquinol <=> Menaquinol. Demethylmenaquinol + S-Adenosyl-L-methionine <=> Menaquinol + S-Adenosyl-L-homocysteine (R09736, EC 2.1.1.163). Catalysed by demethylmenaquinone methyltransferase / 2-methoxy-6-polyprenyl-1,4-benzoquinol methylase: ubiE (CD31A_0427).

## Reaction sequence 14 (genes listed for only part of it)
(1) L-Aspartate <=> 4-Phospho-L-aspartate. Reaction R00480 (lysC), as in step 1 of reaction sequence 6.
(2) 4-Phospho-L-aspartate <=> L-Aspartate 4-semialdehyde. Reaction R02291 (CD31A_0272), as in step 2 of reaction sequence 6.
(3) L-Aspartate 4-semialdehyde <=> (2S,4S)-4-Hydroxy-2,3,4,5-tetrahydrodipicolinate. L-Aspartate 4-semialdehyde + Pyruvate <=> (2S,4S)-4-Hydroxy-2,3,4,5-tetrahydrodipicolinate + H2O (R10147, EC 4.3.3.7). Catalysed by 4-hydroxy-tetrahydrodipicolinate synthase: CD31A_0510, dapA (CD31A_1482).
(4) (2S,4S)-4-Hydroxy-2,3,4,5-tetrahydrodipicolinate <=> 2,3,4,5-Tetrahydrodipicolinate. 2,3,4,5-Tetrahydrodipicolinate + NAD+ + H2O <=> (2S,4S)-4-Hydroxy-2,3,4,5-tetrahydrodipicolinate + NADH + H+ (R04198, EC 1.17.1.8). Catalysed by 4-hydroxy-tetrahydrodipicolinate reductase: dapB (CD31A_1484). Alternatively: 2,3,4,5-Tetrahydrodipicolinate + NADP+ + H2O <=> (2S,4S)-4-Hydroxy-2,3,4,5-tetrahydrodipicolinate + NADPH + H+ (R04199, EC 1.17.1.8). Catalysed by 4-hydroxy-tetrahydrodipicolinate reductase: dapB.
(5) 2,3,4,5-Tetrahydrodipicolinate <=> LL-2,6-Diaminoheptanedioate. Reaction R07613. No gene is listed for this step.
(6) LL-2,6-Diaminoheptanedioate <=> meso-2,6-Diaminoheptanedioate (R02735, EC 5.1.1.7). Catalysed by diaminopimelate epimerase: dapF (CD31A_1460).
(7) meso-2,6-Diaminoheptanedioate <=> L-Lysine. meso-2,6-Diaminoheptanedioate <=> L-Lysine + CO2 (R00451, EC 4.1.1.20). Catalysed by diaminopimelate decarboxylase: lysA (CD31A_1043).

## Reaction sequence 15 (genes listed for only part of it)
(1) Ammonia <=> L-Glutamine. ATP + L-Glutamate + Ammonia <=> ADP + Orthophosphate + L-Glutamine (R00253, EC 6.3.1.2). Catalysed by glutamine synthetase: glnA1 (CD31A_1658), glnA2 (CD31A_1671).
(2) L-Glutamine <=> Carbamoyl phosphate. 2 ATP + L-Glutamine + HCO3- + H2O <=> 2 ADP + Orthophosphate + L-Glutamate + Carbamoyl phosphate (R00575, EC 6.3.5.5). Catalysed by carbamoyl-phosphate synthase large subunit: carB (CD31A_1341); carbamoyl-phosphate synthase small subunit: carA (CD31A_1342).
(3) Carbamoyl phosphate <=> L-Citrulline. Carbamoyl phosphate + L-Ornithine <=> Orthophosphate + L-Citrulline (R01398, EC 2.1.3.3). Catalysed by ornithine carbamoyltransferase: argF (CD31A_1182).
(4) L-Citrulline <=> N-(L-Arginino)succinate. ATP + L-Citrulline + L-Aspartate <=> AMP + Diphosphate + N-(L-Arginino)succinate (R01954, EC 6.3.4.5). Catalysed by argininosuccinate synthase: argG (CD31A_1184).
(5) N-(L-Arginino)succinate <=> L-Arginine. N-(L-Arginino)succinate <=> Fumarate + L-Arginine (R01086, EC 4.3.2.1). Catalysed by argininosuccinate lyase: argH (CD31A_1185).
(6) L-Arginine <=> CO2 + Ammonia. Reaction R13308. No gene is listed for this step.

## Reaction sequence 16 (genes listed for only part of it)
(1) Acetyl-CoA + Oxaloacetate <=> Citrate. Citrate + CoA <=> Acetyl-CoA + H2O + Oxaloacetate (R00351, EC 2.3.3.1). Catalysed by citrate synthase: gltA (CD31A_0819).
(2) Citrate <=> cis-Aconitate. Citrate <=> cis-Aconitate + H2O (R01325, EC 4.2.1.3). Catalysed by aconitate hydratase: acn (CD31A_1294).
(3) cis-Aconitate <=> Isocitrate. Isocitrate <=> cis-Aconitate + H2O (R01900, EC 4.2.1.3). Catalysed by aconitate hydratase: acn.
(4) Isocitrate <=> Glyoxylate. Reaction R00479. No gene is listed for this step.
(5) Acetyl-CoA + Glyoxylate => (S)-Malate. Reaction R00472 or R00473 then R10612. No gene is listed for this step.
(6) (S)-Malate <=> Oxaloacetate. (S)-Malate + NAD+ <=> Oxaloacetate + NADH + H+ (R00342, EC 1.1.1.37). Catalysed by malate dehydrogenase: mdh (CD31A_1790).

## Reaction sequence 17 (genes listed for only part of it)
(1) L-Valine <=> 3-Methyl-2-oxobutanoic acid. Reaction R01214 (ilvE), as in step 5 of reaction sequence 1.
(2) 3-Methyl-2-oxobutanoic acid <=> 2-Dehydropantoate. 5,10-Methylenetetrahydrofolate + 3-Methyl-2-oxobutanoic acid + H2O <=> Tetrahydrofolate + 2-Dehydropantoate (R01226, EC 2.1.2.11). Catalysed by 3-methyl-2-oxobutanoate hydroxymethyltransferase: panB (CD31A_2380).
(3) 2-Dehydropantoate <=> (R)-Pantoate. (R)-Pantoate + NADP+ <=> 2-Dehydropantoate + NADPH + H+ (R02472, EC 1.1.1.169). Catalysed by 2-dehydropantoate 2-reductase: CD31A_0953.
(4) New starting compound: L-Aspartate <=> beta-Alanine. Reaction R00489. No gene is listed for this step.
(5) (R)-Pantoate + beta-Alanine <=> Pantothenate. ATP + (R)-Pantoate + beta-Alanine <=> AMP + Diphosphate + Pantothenate (R02473, EC 6.3.2.1). Catalysed by pantoate--beta-alanine ligase: panC1 (CD31A_1984), panC2 (CD31A_2379).

## Reaction sequence 18
(1) Chorismate <=> Prephenate (R01715, EC 5.4.99.5). Catalysed by chorismate mutase: CD31A_0845.
(2) Prephenate <=> Phenylpyruvate. Prephenate <=> Phenylpyruvate + H2O + CO2 (R01373, EC 4.2.1.51). Catalysed by prephenate dehydratase: pheA (CD31A_2272).
(3) Phenylpyruvate <=> L-Phenylalanine. L-Phenylalanine + 2-Oxoglutarate <=> Phenylpyruvate + L-Glutamate (R00694, EC 2.6.1.9). Catalysed by histidinol-phosphate aminotransferase: CD31A_0180, hisC, CD31A_1688.

## Reaction sequence 19 (genes listed for only part of it)
(1) D-Glucose 1-phosphate <=> ADP-glucose. ATP + D-Glucose 1-phosphate <=> Diphosphate + ADP-glucose (R00948, EC 2.7.7.27). Catalysed by glucose-1-phosphate adenylyltransferase: CD31A_0998.
(2) ADP-glucose <=> Amylose. Reaction R02421. No gene is listed for this step.
(3) Amylose <=> Starch (R02110, EC 2.4.1.18). Catalysed by 1,4-alpha-glucan branching enzyme: glgB (CD31A_1073).
(4) Starch <=> Maltodextrin. Starch + n H2O <=> (n+1) Maltodextrin (R11261, EC 3.2.1.68). Catalysed by isoamylase: glgX (CD31A_1587).
(5) Maltodextrin <=> 1-alpha-D-[(1->4)-alpha-D-Glucosyl](n-1)-alpha-D-glucopyranoside. Reaction R01824. No gene is listed for this step.
(6) 1-alpha-D-[(1->4)-alpha-D-Glucosyl](n-1)-alpha-D-glucopyranoside <=> alpha,alpha-Trehalose. Reaction R11256. No gene is listed for this step.

## Further reactions
- 2-Phosphoglycolate <=> Glycolate. 2-Phosphoglycolate + H2O <=> Glycolate + Orthophosphate (R01334, EC 3.1.3.18). Catalysed by phosphoglycolate phosphatase: pgp (CD31A_1689).
- Hydrogen peroxide <=> Oxygen. 2 Hydrogen peroxide <=> Oxygen + 2 H2O (R00009, EC 1.11.1.6). Catalysed by catalase: katA (CD31A_0281).
- Glycine <=> L-Serine. 5,10-Methylenetetrahydrofolate + Glycine + H2O <=> Tetrahydrofolate + L-Serine (R00945, EC 2.1.2.1). Catalysed by glycine hydroxymethyltransferase: glyA (CD31A_0936).
- Glycine <=> Ammonia. Glycine + Tetrahydrofolate + NAD+ <=> 5,10-Methylenetetrahydrofolate + Ammonia + CO2 + NADH + H+ (R01221, EC 1.4.1.27). Catalysed by dihydrolipoyl dehydrogenase: lpd (CD31A_0370).
- 2-Methoxy-6-all-trans-polyprenyl-1,4-benzoquinol <=> 5-Methoxy-2-methyl-3-(all-trans-polyprenyl)benzene-1,4-diol. S-Adenosyl-L-methionine + 2-Methoxy-6-all-trans-polyprenyl-1,4-benzoquinol <=> S-Adenosyl-L-homocysteine + 5-Methoxy-2-methyl-3-(all-trans-polyprenyl)benzene-1,4-diol (R09737, EC 2.1.1.201). Catalysed by demethylmenaquinone methyltransferase / 2-methoxy-6-polyprenyl-1,4-benzoquinol methylase: ubiE.
- D-Fructose 6-phosphate <=> D-Mannose 6-phosphate. D-Mannose 6-phosphate <=> D-Fructose 6-phosphate (R00772, EC 5.3.1.8). Catalysed by mannose-6-phosphate isomerase: manA (CD31A_0691).
- D-Mannose 6-phosphate <=> D-Mannose 1-phosphate (R01818, EC 5.4.2.8). Catalysed by phosphomannomutase: pmmB (CD31A_0267), pmmA (CD31A_0689).
- D-Mannose 1-phosphate <=> GDP-mannose. GTP + D-Mannose 1-phosphate <=> Diphosphate + GDP-mannose (R00885, EC 2.7.7.13). Catalysed by mannose-1-phosphate guanylyltransferase: CD31A_0685.
- Uroporphyrinogen III <=> Precorrin 2. 2 S-Adenosyl-L-methionine + Uroporphyrinogen III <=> 2 S-Adenosyl-L-homocysteine + Precorrin 2 (R03194, EC 2.1.1.107). Catalysed by uroporphyrin-III C-methyltransferase: CD31A_1502; uroporphyrinogen III methyltransferase / synthase: hemD.
- Anthraniloyl-CoA <=> 2-Methylquinolin-4-ol. Anthraniloyl-CoA + 2 Malonyl-CoA <=> 2-Methylquinolin-4-ol + 3 CO2 + 3 CoA (R12049, EC 2.3.1.-). Catalysed by acyl carrier protein: acpM (CD31A_1699).
- Indoleglycerol phosphate <=> Indole. Indoleglycerol phosphate <=> Indole + D-Glyceraldehyde 3-phosphate (R02340, EC 4.2.1.20). Catalysed by tryptophan synthase alpha chain: trpA; tryptophan synthase beta chain: trpB1, trpB2.
- L-Methionine <=> S-Adenosyl-L-methionine. Orthophosphate + Diphosphate + S-Adenosyl-L-methionine <=> ATP + L-Methionine + H2O (R00177, EC 2.5.1.6). Catalysed by S-adenosylmethionine synthetase: metK (CD31A_1335).
- Fe-coproporphyrin III <=> Heme. Fe-coproporphyrin III + 2 S-Adenosyl-L-methionine <=> Heme + 2 CO2 + 2 5'-Deoxyadenosine + 2 L-Methionine (R12002, EC 1.3.98.6). Catalysed by AdoMet-dependent heme synthase: CD31A_1163.
- Fe-coproporphyrin III <=> Heme. Fe-coproporphyrin III + 2 Hydrogen peroxide <=> Heme + 2 CO2 + 4 H2O (R11522, EC 1.3.98.5). Catalysed by hydrogen peroxide-dependent heme synthase: CD31A_1411.
- L-Arogenate <=> L-Phenylalanine. L-Arogenate <=> L-Phenylalanine + H2O + CO2 (R00691, EC 4.2.1.51). Catalysed by prephenate dehydratase: pheA.
- trans,trans-Farnesyl diphosphate <=> di-trans,poly-cis-Undecaprenyl diphosphate. trans,trans-Farnesyl diphosphate + 8 Isopentenyl diphosphate <=> di-trans,poly-cis-Undecaprenyl diphosphate + 8 Diphosphate (R06447, EC 2.5.1.31). Catalysed by undecaprenyl diphosphate synthase: CD31A_1718.
- Acetyl-CoA <=> Malonyl-CoA. ATP + Acetyl-CoA + HCO3- <=> ADP + Orthophosphate + Malonyl-CoA (R00742, EC 6.4.1.2). Catalysed by acetyl-CoA/propionyl-CoA/long-chain acyl-CoA carboxylase, biotin carboxylase, biotin carboxyl carrier protein: accBC (CD31A_0652).
- Acetaldehyde <=> Acetate. Acetaldehyde + NADP+ + H2O <=> Acetate + NADPH + H+ (R00711, EC 1.2.1.-). Catalysed by aldehyde dehydrogenase: thcA (CD31A_2130), aldA (CD31A_2140).

This pathway is Biosynthesis of secondary metabolites - Corynebacterium diphtheriae 31A.
KEGG pathway cdz01110
Class: Pathway map
